One subsystem of 1206458.0 (lanl/friendlyNets), a genome-scale metabolic model of Novosphingobium sp. MBES04: 18 reactions and 2 genes.
The model file names no subsystems; reactions are grouped by the subsystem or pathway that their identifiers have in BiGG, VMH, KEGG or MetaCyc, so a group may be only a fragment of its pathway.

1. (R)-3-Hydroxytetradecanoly-[acyl-carrier-protein]:UDP-N-acetyl-glucosamine 3-O-(3-hydroxytetradecanoyl)transferase, EC 2.3.1.129
   UDP-N-acetylglucosamine + H+ + HMA -> UDP-3-O-(beta-hydroxymyristoyl)-N-acetylglucosamine + ACP  (cytosol)
   Genes: GAM03918.1 or GAM07076.1

2. UDP-3-O-[(3R)-3-hydroxymyristoyl]-N-acetylglucosamine amidohydrolase, EC 3.5.1.108
   H2O + UDP-3-O-(beta-hydroxymyristoyl)-N-acetylglucosamine -> Acetate + UDP-3-O-(beta-hydroxymyristoyl)-D-glucosamine  (cytosol)

3. (3R)-3-hydroxymyristoyl-[acyl-carrier protein]:UDP-3-O-[(3R)-3-hydroxymyristoyl]-alpha-D-glucosamine N-acetyltransferase, EC 2.3.1.191
   UDP-3-O-(beta-hydroxymyristoyl)-D-glucosamine + HMA -> UDP-2,3-bis(3-hydroxytetradecanoyl)glucosamine + ACP  (cytosol)

4. UDP-2,3-bis(3-hydroxytetradecanoyl)glucosamine:2,3-bis-(3-hydroxytetradecanoyl)-alpha-D-glucosaminyl-1-phosphate 2,3-bis(3-hydroxytetradecanoyl)-glucosaminyltransferase, EC 2.4.1.182
   UDP-2,3-bis(3-hydroxytetradecanoyl)glucosamine + Lipid X -> UDP + Lipid A disaccharide  (cytosol)

5. ATP:2,3,2',3'-tetrakis(3-hydroxytetradecanoyl)-D-glucosaminyl-beta-D-1,6-glucosaminyl-alpha-phosphate 4-O'-phosphotransferase, EC 2.7.1.130
   Lipid A disaccharide + ATP -> Lipid IV(A) + ADP + H+  (cytosol)

6. CMP-3-deoxy-D-manno-oct-2-ulosonate:lipid IVA 3-deoxy-D-manno-oct-2-ulosonate transferase, EC 2.4.99.12
   CMP-KDO + Lipid IV(A) -> CMP + H+ + KDO-lipid IV(A)  (cytosol)

7. CMP-3-deoxy-D-manno-oct-2-ulosonate:(KDO)-lipid IVA 3-deoxy-D-manno-oct-2-ulosonate transferase, EC 2.4.99.13
   KDO-lipid IV(A) + CMP-KDO -> CMP + H+ + kdo2-lipid iva  (cytosol)

8. Endotoxin Synthesis (lauroyl transferase), EC 2.3.1.-, 2.3.1.241
   kdo2-lipid iva + Dodecanoyl-ACP -> Lauroyl-KDO2-lipid IV(A) + ACP  (cytosol)

9. Endotoxin Synthesis (myristoyl transferase), EC 2.3.1.-
   Lauroyl-KDO2-lipid IV(A) + Myristoyl-ACP -> kdo2-lipid a + ACP  (cytosol)

10. UDP-2,3-bis[(3R)-3-hydroxymyristoyl]-alpha-D-glucosamine 2,3-bis[(3R)-3-hydroxymyristoyl]-beta-D-glucosaminyl 1-phosphate phosphohydrolase, EC 3.6.1.54
   H2O + UDP-2,3-bis(3-hydroxytetradecanoyl)glucosamine -> 2 H+ + UMP + Lipid X  (cytosol)

11. phosphoenolpyruvate:D-arabinose-5-phosphate C-(1-carboxyvinyl)transferase (phosphate-hydrolysing, 2-carboxy-2-oxoethyl-forming), EC 2.5.1.55, 4.1.2.16
   H2O + Phosphoenolpyruvate + D-Arabinose5-phosphate -> 3-Deoxy-D-manno-octulosonate8-phosphate + Phosphate  (cytosol)

12. 3-Deoxy-D-manno-octulosonate-8-phosphate 8-phosphohydrolase, EC 3.1.3.45
   H2O + 3-Deoxy-D-manno-octulosonate8-phosphate -> KDO + Phosphate  (cytosol)

13. CTP:3-deoxy-D-manno-octulosonate cytidylyltransferase, EC 2.7.7.38
   CTP + KDO -> PPi + H+ + CMP-KDO  (cytosol)

14. D-glycero-beta-D-manno-heptose-7-phosphate aldose-ketose-isomerase, EC 5.3.1.28
   Sedoheptulose7-phosphate -> D-Glycero-D-manno-heptose7-phosphate  (cytosol)

15. ATP:D-glycero-beta-D-manno-heptose 7-phosphate 1-phosphotransferase, EC 2.7.1.167
   D-Glycero-D-manno-heptose7-phosphate + ATP -> D-Glycero-D-manno-heptose1-7-bisphosphate + ADP + H+  (cytosol)

16. D-glycero-beta-D-manno-heptose 1,7-bisphosphate 7-phosphohydrolase, EC 3.1.3.82
   H2O + D-Glycero-D-manno-heptose1-7-bisphosphate -> D-Glycero-D-manno-heptose1-phosphate + Phosphate  (cytosol)

17. ATP:D-glycero-beta-D-manno-heptose 1-phosphate adenylyltransferase, EC 2.7.7.70
   ATP + D-Glycero-D-manno-heptose1-phosphate -> ADP-D-glycero-D-manno-heptose + PPi  (cytosol)

18. ADP-D-glycero-D-manno-heptose 6-epimerase, EC 5.1.3.20
   ADP-D-glycero-D-manno-heptose -> ADP-L-glycero-D-manno-heptose  (cytosol)

Genes: GAM03918.1, GAM07076.1

Subsystem: Lipopolysaccharide biosynthesis